Pyrimidine metabolism in an organism or community that the file does not name
Subsystem of S12_minglc_871_04-11-2021 (andreas-wagner-uzh/community-assembly-2022), a genome-scale metabolic model of an organism or community that the file does not name. It holds 10 reactions.
The model file names no subsystems; reactions are grouped by the subsystem or pathway that their identifiers have in BiGG, VMH, KEGG or MetaCyc, so a group may be only a fragment of its pathway.

1. dUTP:uridine 5'-phosphotransferase (R02332)
   uri + dutp -> ump + dudp  (cytosol)

2. dTTP:uridine 5'-phosphotransferase (R02097)
   uri + TTP -> ump + dTDP  (cytosol)

3. Cytosine aminohydrolase (R00974)
   H2O + csn -> NH3 + ura  (cytosol)

4. Uridine:orthophosphate ribosyltransferase (R01876)
   Phosphate + uri <-> ura + Ribose 1-phosphate  (cytosol)

5. dCTP aminohydrolase (dUMP-forming) (R07307)
   2 H2O + dCTP -> PPi + NH3 + dump  (cytosol)

6. 5,10-methylenetetrahydrofolate,FADH2:dUMP C-methyltransferase (R06613)
   5-10-Methylenetetrahydrofolate + dump + fadh2 -> FAD + Tetrahydrofolate + dtmp  (cytosol)

7. dGTP:uridine 5'-phosphotransferase (R01880)
   dGTP + uri -> ump + dGDP  (cytosol)

8. 5,6-Dihydrouracil amidohydrolase (R02269)
   H2O + 56dura -> 3-Ureidopropanoate  (cytosol)

9. dCMP aminohydrolase (R01663)
   H2O + dcmp -> NH3 + dump  (cytosol)

10. dUTP nucleotidohydrolase (R02330)
   H2O + dutp -> Phosphate + dudp  (cytosol)